# De Novo Triacylglycerol Biosynthesis TG(20:1(11Z)/20:5(5Z,8Z,11Z,14Z,17Z)/20:3(5Z,8Z,11Z)) (SMP0022947, PW023822)

Organism: Homo sapiens
Category: Metabolic

## Description
A triglyceride (TG, triacylglycerol, TAG, or triacylglyceride) is an ester derived from glycerol and three fatty acids. Triglycerides are the main constituents of body fat in humans and other animals, as well as vegetable fat. They are also present in the blood to enable the bidirectional transference of adipose fat and blood glucose from the liver, and are a major component of human skin oils. (Wikipedia) De novo biosynthesis of triglycerides is also known as the phosphatidic acid pathway, and it is mainly associated with the liver and adipose tissue. All membrane-localized enzymes are coloured dark green in the image. First, dihydroxyacetone phosphate (or glycerone phosphate) from glycolysis is used by the cytosolic enzyme glycerol-3-phosphate dehydrogenase [NAD(+)] to synthesize sn-glycerol 3-phosphate. Second, the mitochondrial outer membrane enzyme glycerol-3-phosphate acyltransferase esterifies an acyl-group to the sn-1 position of sn-glycerol 3-phosphate to form 1-acyl-sn-glycerol 3-phosphate (lysophosphatidic acid or LPA). The next three steps are localized to the endoplasmic reticulum membrane. The enzyme 1-acyl-sn-glycerol-3-phosphate acyltransferase converts LPA into phosphatidic acid (1,2-diacyl-sn-glycerol 3-phosphate) by esterifying an acyl-group to the sn-2 position of the glycerol backbone. Next, magnesium-dependent phosphatidate phosphatase catalyzes the conversion of phosphatidic acid into diacylglycerol. Last, the enzyme diacylglycerol O-acyltransferase synthesizes triacylglycerol from diacylglycerol and a fatty acyl-CoA.

## Proteins
Glycerol-3-phosphate acyltransferase 1, mitochondrial (GPAM, Q9HCL2); Glycerol-3-phosphate dehydrogenase [NAD(+)], cytoplasmic (GPD1, P21695); 1-acyl-sn-glycerol-3-phosphate acyltransferase alpha (AGPAT1, Q99943); Diacylglycerol O-acyltransferase 1 (DGAT1, O75907); Phosphatidate phosphatase LPIN1 (LPIN1, Q14693)

## Metabolites
Coenzyme A; DG(20:1(11Z)/20:5(5Z,8Z,11Z,14Z,17Z)/0:0); Dihydroxyacetone phosphate; Eicosapentaenoyl-CoA; Glycerol 3-phosphate; Gondoyl-CoA; Hydrogen Ion; LPA(20:1(11Z)/0:0); Meadoyl-CoA; NAD; NADH; PA(20:1(11Z)/20:5(5Z,8Z,11Z,14Z,17Z)); Phosphate; TG(20:1(11Z)/20:5(5Z,8Z,11Z,14Z,17Z)/20:3(5Z,8Z,11Z)); Water

## Reactions
1. NADH + Dihydroxyacetone phosphate + Hydrogen Ion => NAD + Glycerol 3-phosphate; catalyst: Glycerol-3-phosphate dehydrogenase [NAD(+)], cytoplasmic (GPD1)
2. Gondoyl-CoA + Glycerol 3-phosphate => Coenzyme A + LPA(20:1(11Z)/0:0); catalyst: Glycerol-3-phosphate acyltransferase 1, mitochondrial (GPAM)
3. Eicosapentaenoyl-CoA + LPA(20:1(11Z)/0:0) => Coenzyme A + PA(20:1(11Z)/20:5(5Z,8Z,11Z,14Z,17Z)); catalyst: 1-acyl-sn-glycerol-3-phosphate acyltransferase alpha (AGPAT1)
4. Water + PA(20:1(11Z)/20:5(5Z,8Z,11Z,14Z,17Z)) => DG(20:1(11Z)/20:5(5Z,8Z,11Z,14Z,17Z)/0:0) + Phosphate; catalyst: Phosphatidate phosphatase LPIN1 (LPIN1)
5. DG(20:1(11Z)/20:5(5Z,8Z,11Z,14Z,17Z)/0:0) + Meadoyl-CoA => Coenzyme A + TG(20:1(11Z)/20:5(5Z,8Z,11Z,14Z,17Z)/20:3(5Z,8Z,11Z)); catalyst: Diacylglycerol O-acyltransferase 1 (DGAT1)

## Linked pathways
Glycolysis via Dihydroxyacetone phosphate

## References
PMID 18238778, PMID 21873652, PMID 16214399, PMID 8944226, PMID 24549054, PMID 7772607, PMID 14702039, PMID 17974005